Nucleotide interconversion in Lachnospiraceae bacterium sp 8 1 57FAA
Subsystem of AGORA2 Lachnospiraceae bacterium sp 8 1 57FAA, a genome-scale metabolic model of Lachnospiraceae bacterium sp 8 1 57FAA, version 2.01. It holds 42 reactions and 26 genes.
Reactions are grouped by the subsystem they have in other AGORA2 strains.

- AMP + ATP <=> 2 ADP in the cytoplasm. Adenylate Kinase (EC 2.7.4.3), encoded by 665951.3.2020_17.peg.
- AMP + dTTP <=> ADP + dTDP in the cytoplasm. adenylate kinase (dTTP), encoded by 665951.3.2020_17.peg.
- AMP + GTP <=> ADP + GDP in the cytoplasm. Adentylate Kinase (GTP) (EC 2.7.4.10, 2.7.4.4), encoded by 665951.3.2020_17.peg.
- ADPribose + Water => AMP + 2 proton + alpha-D-Ribose 5-phosphate in the cytoplasm. ADPribose Diphosphatase (EC 3.6.1.13), encoded by 665951.3.peg.370.
- L-aspartate + GTP + IMP => N6-(1,2-Dicarboxyethyl)-AMP + GDP + 2 proton + hydrogenphosphate in the cytoplasm. Adenylosuccinate Synthase (EC 6.3.4.4), encoded by 665951.3.1656.peg or 665951.3.721.peg.
- Water + adenosine 3,5-bismonophosphate(4-) => AMP + hydrogenphosphate in the cytoplasm. 3, 5-Bisphosphate Nucleotidase (EC 3.1.3.7, 3.1.3.97), no gene assigned.
- ATP + Ammonium + UTP => ADP + CTP + 2 proton + hydrogenphosphate in the cytoplasm. CTP Synthase (NH3) (EC 6.3.4.2), encoded by 665951.3.peg.1705.
- AMP + CTP <=> ADP + CDP in the cytoplasm. adenylate kinase (CTP), encoded by 665951.3.2020_17.peg.
- ATP + CMP <=> ADP + CDP in the cytoplasm. Cytidylate Kinase (CMP) (EC 2.7.4.14, 2.7.4.25), encoded by 665951.3.peg.136 or (665951.3.peg.1884 and 665951.3.peg.1889) or 665951.3.peg.224 or 665951.3.peg.384.
- CDP + Reduced thioredoxin => dCDP + Water + Oxidized thioredoxin in the cytoplasm. Ribonucleoside-Diphosphate Reductase (CDP) (EC 1.17.4.1), encoded by 665951.3.peg.507 and 665951.3.peg.508.
- AMP + dCTP <=> ADP + dCDP in the cytoplasm. adenylate kinase (dCTP), encoded by 665951.3.2020_17.peg.
- ATP + dCMP <=> ADP + dCDP in the cytoplasm. Cytidylate Kinase (dCMP) (EC 2.7.4.13, 2.7.4.14, 2.7.4.25), encoded by 665951.3.peg.136 or (665951.3.peg.1884 and 665951.3.peg.1889) or 665951.3.peg.224 or 665951.3.peg.384.
- CTP + Reduced thioredoxin => dCTP + Water + Oxidized thioredoxin in the cytoplasm. ribonucleoside-triphosphate reductase (CTP) (EC 1.17.4.2), encoded by 665951.3.peg.492.
- ATP + Cytidine => ADP + CMP + proton in the cytoplasm. ATPcytidine 5-Phosphotransferase (EC 2.7.1.213, 2.7.1.48), encoded by 665951.3.peg.327.
- Cytidine + GTP => CMP + GDP + proton in the cytoplasm. cytidine kinase (GTP) (EC 2.7.1.213, 2.7.1.48), encoded by 665951.3.peg.327.
- Cytidine + ITP(3-) => CMP + proton + IDP(3-) in the cytoplasm. ITPcytidine 5-phosphotransferase (EC 2.7.4.14), encoded by 665951.3.peg.136 or (665951.3.peg.1884 and 665951.3.peg.1889) or 665951.3.peg.224 or 665951.3.peg.384.
- Cytidine + UTP => CMP + proton + UDP in the cytoplasm. UTPcytidine 5-phosphotransferase (EC 2.7.1.48), encoded by 665951.3.peg.327.
- ATP + dGMP <=> ADP + dGDP in the cytoplasm. Deoxyguanylate Kinase (dGMP:ATP) (EC 2.7.4.12, 2.7.4.13, 2.7.4.8), encoded by 665951.3.peg.2610 or 665951.3.peg.277.
- AMP + dGTP <=> ADP + dGDP in the cytoplasm. adenylate kinase (dGTP), encoded by 665951.3.2020_17.peg.
- Deoxyuridine + hydrogenphosphate <=> 2-Deoxy-D-ribose 1-phosphate + uracil in the cytoplasm. Deoxyuridine Phosphorylase (EC 2.4.2.1, 2.4.2.2, 2.4.2.3, 2.4.2.4), encoded by 665951.3.peg.290.
- Water + IMP + Nicotinamide adenine dinucleotide => proton + Nicotinamide adenine dinucleotide - reduced + Xanthosine 5-phosphate in the cytoplasm. IMP Dehydrogenase (EC 1.1.1.205), encoded by 665951.3.880_19.peg or 665951.3.899_19.peg.
- ATP + L-glutamine + Water + Xanthosine 5-phosphate => AMP + L-glutamate + GMP + 2 proton + Diphosphate in the cytoplasm. GMP Synthase (EC 6.3.5.2), encoded by 665951.3.1252_17.peg or 665951.3.191_17.peg.
- ATP + GMP <=> ADP + GDP in the cytoplasm. Guanylate Kinase (GMP:ATP) (EC 2.7.4.8), encoded by 665951.3.peg.2610 or 665951.3.peg.277.
- dATP + GMP <=> dADP + GDP in the cytoplasm. guanylate kinase (GMPdATP) (EC 2.7.4.8), encoded by 665951.3.peg.2610 or 665951.3.peg.277.
- AMP + dATP <=> ADP + dADP in the cytoplasm. adenylate kinase (dATP), encoded by 665951.3.2020_17.peg.
- ATP + dAMP(2-) <=> ADP + dADP in the cytoplasm. ATP:AMP Phosphotransferase Ec:2.7.4.11, encoded by 665951.3.peg.2020.
- Adenosine + hydrogenphosphate <=> Adenine + alpha-D-Ribose 1-phosphate in the cytoplasm. Purine-Nucleoside Phosphorylase (Adenosine) (EC 2.4.2.1), encoded by 665951.3.peg.290.
- hydrogenphosphate + xanthosine <=> alpha-D-Ribose 1-phosphate + Xanthine in the cytoplasm. Purine-Nucleoside Phosphorylase (Xanthosine) (EC 2.4.2.-, 2.4.2.1), encoded by 665951.3.peg.290.
- ADP + Reduced thioredoxin => dADP + Water + Oxidized thioredoxin in the cytoplasm. Ribonucleoside-Diphosphate Reductase (ADP) (EC 1.17.4.1), encoded by 665951.3.peg.507 and 665951.3.peg.508.
- GDP + Reduced thioredoxin => dGDP + Water + Oxidized thioredoxin in the cytoplasm. Ribonucleoside-Diphosphate Reductase (GDP) (EC 1.17.4.1), encoded by 665951.3.peg.507 and 665951.3.peg.508.
- Reduced thioredoxin + UDP => dUDP + Water + Oxidized thioredoxin in the cytoplasm. Ribonucleoside-Diphosphate Reductase (UDP) (EC 1.17.4.1), encoded by 665951.3.peg.507 and 665951.3.peg.508.
- AMP + dUTP <=> ADP + dUDP in the cytoplasm. adenylate kinase (dUTP), encoded by 665951.3.2020_17.peg.
- ATP + dUMP <=> ADP + dUDP in the cytoplasm. ATP:dUMP Phosphotransferase (EC 3.2.1.18), encoded by 665951.3.peg.2347.
- ATP + Reduced thioredoxin => dATP + Water + Oxidized thioredoxin in the cytoplasm. ribonucleoside-triphosphate reductase (ATP) (EC 1.17.4.2), encoded by 665951.3.peg.492.
- GTP + Reduced thioredoxin => dGTP + Water + Oxidized thioredoxin in the cytoplasm. ribonucleoside-triphosphate reductase (GTP) (EC 1.17.4.2), encoded by 665951.3.peg.492.
- dGTP + Water => Deoxyguanosine + triphosphate(5-) in the cytoplasm. Nucleoside triphosphate tripolyhydrolase (EC 3.1.5.1), encoded by 665951.3.peg.2430 or 665951.3.peg.332.
- AMP + triphosphate(5-) <=> ADP + Diphosphate in the cytoplasm. adenylate kinase (Inorganic triphosphate) (EC 2.7.4.3), encoded by 665951.3.peg.2020.
- Reduced thioredoxin + UTP => dUTP + Water + Oxidized thioredoxin in the cytoplasm. ribonucleoside-triphosphate reductase (UTP) (EC 1.17.4.2), encoded by 665951.3.peg.492.
- dUMP + 5,10-Methylenetetrahydrofolate => 7,8-Dihydrofolate + dTMP in the cytoplasm. Thymidylate Synthase (EC 2.1.1.45), encoded by 665951.3.2285_20.peg.
- ATP + dTMP => ADP + dTDP in the cytoplasm. DTMP Kinase (EC 2.7.4.12, 2.7.4.13, 2.7.4.9), no gene assigned.
- ATP + UMP <=> ADP + UDP in the cytoplasm. UMP Kinase (EC 2.7.4.14, 2.7.4.22, 2.7.4.4), encoded by 665951.3.peg.2347.
- AMP + UTP <=> ADP + UDP in the cytoplasm. Uridine triphosphate:AMP phosphotransferase (EC 2.7.4.10), encoded by 665951.3.2020_17.peg.